Fructose and mannose metabolism in Hydrogenobacter thermophilus (strain DSM 6534 / IAM 12695 / TK-6)
Subsystem of Path2Models BMID000000141267, a genome-scale metabolic model of Hydrogenobacter thermophilus (strain DSM 6534 / IAM 12695 / TK-6). It holds 11 reactions and 10 genes.
The model assigns no subsystems; reactions are grouped by the KEGG pathway of their KEGG reaction, so a group may be only a fragment of its pathway. Arrows are two-way because the pipeline did not curate directions.

- D-fructofuranose 1,6-bisphosphate(4-) ⇌ D-glyceraldehyde 3-phosphate + glycerone phosphate in the intracellular. D-fructose-1,6-bisphosphate D-glyceraldehyde-3-phosphate-lyase (glycerone-phosphate-forming) (EC 4.1.2.13), encoded by HTH_0010 or HTH_0340 or MetaCyc_GC72_256_MONOMER. KEGG R01068, R01070.
- glycerone phosphate ⇌ D-glyceraldehyde 3-phosphate in the intracellular. D-glyceraldehyde-3-phosphate aldose-ketose-isomerase (EC 5.3.1.1), encoded by HTH_0611 or MetaCyc_GC72_2097_MONOMER. KEGG R01015.
- D-glyceraldehyde + glycerone phosphate ⇌ D-fructofuranose 1-phosphate(2-) in the intracellular. D-Fructose 1-phosphate D-glyceraldehyde-3-phosphate-lyase (EC 4.1.2.13), encoded by HTH_0010 or HTH_0340. KEGG R02568.
- (S)-lactaldehyde + glycerone phosphate ⇌ L-fuculose 1-phosphate(2-) in the intracellular. L-Fuculose-1-phosphate lactaldehyde-lyase (EC 4.1.2.17), encoded by HTH_1286. KEGG R02262.
- H2O + D-fructofuranose 1,6-bisphosphate(4-) ⇌ beta-D-fructofuranose 6-phosphate(2-) + phosphate in the intracellular. D-Fructose-1,6-bisphosphate 1-phosphohydrolase (EC 3.1.3.11), encoded by HTH_0340 or MetaCyc_GC72_440_MONOMER. KEGG R00762, R04780.
- beta-D-fructofuranose 6-phosphate(2-) ⇌ D-mannopyranose 6-phosphate(2-) in the intracellular. D-mannose-6-phosphate aldose-ketose-isomerase (EC 5.3.1.8), encoded by HTH_0702 or HTH_1674. KEGG R00772, R01819.
- alpha-D-mannose 1-phosphate(2-) ⇌ D-mannopyranose 6-phosphate(2-) in the intracellular. D-mannose 6-phosphate 1,6-phosphomutase (EC 5.4.2.8), encoded by MetaCyc_GC72_1717_MONOMER. KEGG R01818.
- H(+) + D-fructofuranose 1,6-bisphosphate(4-) + ADP ⇌ ATP + beta-D-fructofuranose 6-phosphate(2-) in the intracellular. ATP:D-fructose-6-phosphate 1-phosphotransferase (EC 2.7.1.11), encoded by HTH_0340. KEGG R00756, R04779.
- H(+) + D-fructofuranose 1,6-bisphosphate(4-) + phosphate ⇌ diphosphate(3-) + beta-D-fructofuranose 6-phosphate(2-) in the intracellular. diphosphate:D-fructose-6-phosphate 1-phosphotransferase (EC 2.7.1.90), encoded by HTH_0340. KEGG R00764, R02073.
- H(+) + GTP + alpha-D-mannose 1-phosphate(2-) ⇌ diphosphate(3-) + GDP-alpha-D-mannose in the intracellular. GTP:alpha-D-mannose-1-phosphate guanylyltransferase (EC 2.7.7.13), encoded by HTH_0702. KEGG R00885.
- H(+) + GDP-alpha-D-mannose + phosphate ⇌ H(+) + GDP(2-) + alpha-D-mannose 1-phosphate(2-) in the intracellular. GDP:D-mannose-1-phosphate guanylyltransferase (EC 2.7.7.22), encoded by HTH_0702. KEGG R00883.

Genes: HTH_0010, HTH_0340, MetaCyc_GC72_256_MONOMER, HTH_0611, MetaCyc_GC72_2097_MONOMER, MetaCyc_GC72_440_MONOMER, HTH_0702, HTH_1674, HTH_1286, MetaCyc_GC72_1717_MONOMER